One subsystem of AGORA2 Escherichia coli DEC14A, a genome-scale metabolic model of Escherichia coli DEC14A, version 2.01: 23 reactions and 39 genes.

reaction | equation | compartment | EC | gene rule | PMID
Aminoacetone:Oxygen Oxidoreductase (Deaminating) (Flavin-Containing) | ammonioacetone + Water + O2 → Hydrogen peroxide + methylglyoxal + Ammonium | cytosol | 1.4.3.21, 1.4.3.4, 1.4.3.6 | BE34_RS15600 | -
aspartate kinase, irreversible | L-aspartate + ATP → 4-Phospho-L-aspartate + ADP | cytosol | - | 868201.3.3989.peg or 868201.3.4328.peg or 868201.3.4795.peg | -
aspartate-semialdehyde dehydrogenase | L-Aspartate 4-semialdehyde + Nicotinamide adenine dinucleotide phosphate + hydrogenphosphate ⇌ 4-Phospho-L-aspartate + proton + Nicotinamide adenine dinucleotide phosphate - reduced | cytosol | 1.2.1.11 | 868201.3.2507_2.peg or 868201.3.3684_2.peg | -
choline dehydrogenase | Choline + Nicotinamide adenine dinucleotide → betaine aldehyde + proton + Nicotinamide adenine dinucleotide - reduced | cytosol | 1.1.1.-, 1.1.1.1 | BE34_RS20580 or (WP_000737327.1 or WP_000855625.1 or WP_001349988.1 or BE34_RS16160 or BE34_RS01095 or BE34_RS04560 or BE34_RS20475 or BE34_RS03635) | -
betaine-aldehyde dehydrogenase | betaine aldehyde + Water + Nicotinamide adenine dinucleotide → glycine betaine + 2 proton + Nicotinamide adenine dinucleotide - reduced | cytosol | 1.2.1.8 | BE34_RS20575 | -
betaine-aldehyde dehydrogenase | betaine aldehyde + Water + Nicotinamide adenine dinucleotide phosphate → glycine betaine + 2 proton + Nicotinamide adenine dinucleotide phosphate - reduced | cytosol | 1.2.1.8 | BE34_RS20575 | -
homoserine dehydrogenase (NADH) | L-homoserine + Nicotinamide adenine dinucleotide ⇌ L-Aspartate 4-semialdehyde + proton + Nicotinamide adenine dinucleotide - reduced | cytosol | 1.1.1.3 | 868201.3.3989_1.peg or 868201.3.4795_1.peg | -
homoserine dehydrogenase (NADPH) | L-homoserine + Nicotinamide adenine dinucleotide phosphate ⇌ L-Aspartate 4-semialdehyde + proton + Nicotinamide adenine dinucleotide phosphate - reduced | cytosol | 1.1.1.3 | 868201.3.3989.peg or 868201.3.4795.peg | -
homoserine kinase | ATP + L-homoserine → ADP + proton + O-phosphonato-L-homoserine(2-) | cytosol | 2.7.1.39 | 868201.3.4796_6.peg | -
Threonine Synthase | Water + O-phosphonato-L-homoserine(2-) → hydrogenphosphate + L-threonine | cytosol | 4.2.3.1 | 868201.3.4797.peg | -
Threonine aldolase | L-threonine → Acetaldehyde + Glycine | cytosol | - | 868201.3.844.peg | -
glycine-cleavage complex | Glycine + proton + Lipoylprotein → S-Aminomethyldihydrolipoylprotein + Carbon dioxide | cytosol | 1.4.4.2 | BE34_RS08140 | -
glycine cleavage complex | S-Aminomethyldihydrolipoylprotein + 5,6,7,8-Tetrahydrofolate → Dihydrolipolprotein + 5,10-Methylenetetrahydrofolate + Ammonium | cytosol | 2.1.2.10 | (BE34_RS08130 and BE34_RS08135) or (WP_001028614.1 or BE34_RS09980) | -
glycine-cleavage complex | Dihydrolipolprotein + Nicotinamide adenine dinucleotide → proton + Lipoylprotein + Nicotinamide adenine dinucleotide - reduced | cytosol | 1.8.1.4 | BE34_RS21455 or (BE34_RS08140 and BE34_RS08135) or (unknown gene and BE34_RS08135 and unknown gene) | -
Glycine Hydroxymethyltransferase, Reversible | L-serine + 5,6,7,8-Tetrahydrofolate ⇌ Glycine + Water + 5,10-Methylenetetrahydrofolate | cytosol | 2.1.2.1 | 868201.3.2727.peg | -
glycine C-acetyltransferase | Acetyl-CoA + Glycine ⇌ L-2-amino-3-oxobutanoic acid + Coenzyme A | cytosol | 2.3.1.29 | 868201.3.3212_5.peg or 868201.3.3894_4.peg | -
L-threonine dehydrogenase | Nicotinamide adenine dinucleotide + L-threonine → L-2-amino-3-oxobutanoic acid + proton + Nicotinamide adenine dinucleotide - reduced | cytosol | 1.1.1.103 | 868201.3.3893.peg | -
L-Threonine Deaminase | L-threonine → 2-Oxobutanoate + Ammonium | cytosol | 4.3.1.19 | 868201.3.3365_2.peg or 868201.3.4165_3.peg | -
O-carbamoyl-L-serine ammonia-lyase (decarboxylating; pyruvate-forming) | Water + proton + O-Carbamoyl-L-serine ⇌ Carbon dioxide + 2 Ammonium + Pyruvate | cytosol | - | WP_000626410.1 | -
3-Phospho-D-glycerateNAD+ 2-oxidoreductase | 3-Phospho-D-glycerate + Nicotinamide adenine dinucleotide ⇌ 3-phosphonatooxypyruvate(3-) + proton + Nicotinamide adenine dinucleotide - reduced | cytosol | 1.1.1.95 | 868201.3.2966.peg | -
Phosphoserine Transaminase | 3-phosphonatooxypyruvate(3-) + L-glutamate → 2-Oxoglutarate + O-Phospho-L-serine | cytosol | 2.6.1.52 | 868201.3.926_2.peg | -
Phosphoserine Phosphatase (L-Serine) | Water + O-Phospho-L-serine → hydrogenphosphate + L-serine | cytosol | 3.1.3.3 | 868201.3.4773_4.peg | -
d_Serine deaminase | D-serine → Ammonium + Pyruvate | cytosol | 4.3.1.18 | WP_000426427.1 or BE34_RS10600 | -

Subsystem: Glycine, serine, alanine, and threonine metabolism